Fig3A_workspace (cristalzucsd/Achromobacter_xylosoxidans): Glutamate metabolism
Organism: Achromobacter
8 reactions and 10 genes.
The model file names no subsystems; reactions are grouped by the subsystem or pathway that their identifiers have in BiGG, VMH, KEGG or MetaCyc, so a group may be only a fragment of its pathway.

- L-Glutamine + H2O -> L-Glutamate + Ammonium in the periplasm. Glutaminase (EC 1.4.1.13, 1.4.7.1, 3.5.1.2, 3.5.1.38, 4.3.3.6, 6.3.4.2, 6.3.5.2, 6.3.5.4, 6.3.5.5), encoded by G_fig_222_273_peg_6055.
- N-Acetyl-D-glucosamine 1-phosphate + H+ + UTP <-> Diphosphate + UDP-N-acetyl-D-galactosamine in the cytosol. UDP N acetylglucosamine diphosphorylase (EC 2.7.7.23), no gene assigned.
- ATP + L-Glutamate + Ammonium -> ADP + L-Glutamine + H+ + Phosphate in the cytosol. Glutamine synthetase (EC 6.3.1.2), encoded by G_fig_222_273_peg_3202 or G_fig_222_273_peg_6044.
- L-Glutamine + H2O -> L-Glutamate + Ammonium in the cytosol. Glutaminase (EC 1.4.1.13, 1.4.7.1, 3.5.1.2, 3.5.1.38, 4.3.3.6, 6.3.4.2, 6.3.5.2, 6.3.5.4, 6.3.5.5), encoded by G_fig_222_273_peg_1034.
- L-Glutamate + H2O + NAD+ <-> 2-Oxoglutarate + H+ + NADH + Ammonium in the cytosol. Glutamate dehydrogenase  NAD (EC 1.4.1.2, 1.4.1.3, 1.4.1.4), encoded by G_fig_222_273_peg_2695 or G_fig_222_273_peg_5782.
- L-Glutamate + H2O + NADP+ <-> 2-Oxoglutarate + H+ + NADPH + Ammonium in the cytosol. Glutamate dehydrogenase (NADP) (EC 1.4.1.13, 1.4.1.3, 1.4.1.4), encoded by G_fig_222_273_peg_2695 or G_fig_222_273_peg_5782.
- 2-Oxoglutarate + L-Glutamine + H+ + NADH -> 2 L-Glutamate + NAD+ in the cytosol. Glutamate synthase  NADH2 (EC 1.4.1.14), encoded by G_fig_222_273_peg_245 and G_fig_222_273_peg_246.
- 2-Oxoglutarate + L-Glutamine + H+ + NADPH -> 2 L-Glutamate + NADP+ in the cytosol. Glutamate synthase (NADPH) (EC 1.4.1.13), encoded by G_fig_222_273_peg_1691 or G_fig_222_273_peg_246 or G_fig_222_273_peg_5226 or (G_fig_222_273_peg_245 and G_fig_222_273_peg_246).